# Cardiolipin Biosynthesis CL(13:0/a-15:0/22:0/i-22:0) (SMP0623851)

Organism: Rattus norvegicus
Category: Metabolite Pathway / Metabolic
Propagated by homology from SMP0196559

## Description
Cardiolipin (CL) is an important component of the inner mitochondrial membrane where it constitutes about 20% of the total lipid composition. It is essential for the optimal function of numerous enzymes that are involved in mitochondrial energy metabolism (Wikipedia). Cardiolipin biosynthesis occurs mainly in the mitochondria, but there also exists an alternative synthesis route for CDP-diacylglycerol that takes place in the endoplasmic reticulum. This second route may supplement this pathway. All membrane-localized enzymes are coloured dark green in the image. First, dihydroxyacetone phosphate (or glycerone phosphate) from glycolysis is used by the cytosolic enzyme glycerol-3-phosphate dehydrogenase [NAD(+)] to synthesize sn-glycerol 3-phosphate. Second, the mitochondrial outer membrane enzyme glycerol-3-phosphate acyltransferase esterifies an acyl-group to the sn-1 position of sn-glycerol 3-phosphate to form 1-acyl-sn-glycerol 3-phosphate (lysophosphatidic acid or LPA). Third, the enzyme 1-acyl-sn-glycerol-3-phosphate acyltransferase converts LPA into phosphatidic acid (PA or 1,2-diacyl-sn-glycerol 3-phosphate) by esterifying an acyl-group to the sn-2 position of the glycerol backbone. PA is then transferred to the inner mitochondrial membrane to continue cardiolipin synthesis. Fourth, magnesium-dependent phosphatidate cytidylyltransferase catalyzes the conversion of PA into CDP-diacylglycerol. Fifth, CDP-diacylglycerol--glycerol-3-phosphate 3-phosphatidyltransferase synthesizes phosphatidylglycerophosphate (PGP). Sixth, phosphatidylglycerophosphatase and protein-tyrosine phosphatase dephosphorylates PGP to form phosphatidylglycerol (PG). Last, cardiolipin synthase catalyzes the synthesis of cardiolipin by transferring a phosphatidyl group from a second CDP-diacylglycerol to PG. It requires a divalent metal cation cofactor.

## References
PMID 15057822, PMID 22673903, PMID 15489334, PMID 15632090